One subsystem of Gut microbiome atlas model msp_0033, a genome-scale metabolic model of Bacteroides fragilis 2 (metagenomic species pangenome msp_0033): 9 reactions.
The model file names no subsystems; reactions are grouped by the subsystem or pathway that their identifiers have in BiGG, VMH, KEGG or MetaCyc, so a group may be only a fragment of its pathway.

reaction | equation | compartment | EC | gene rule | PMID
S-Formylglutathione hydrolase | H2O + S-Formylglutathione → GSH + Formate + H+ | cytosol | 3.1.2.12 | - | -
Formate:NADP+ oxidoreductase | NADP + Formate → NADPH + CO2 | cytosol | 1.2.1.43 | - | -
rxn07849 | H2O + Formylmethanofuran ⇌ Formate + Methanofuran | cytosol | 1.2.99.5 | - | -
rxn03644 | D-arabino-6-Phospho-hex-3-ulose ⇌ D-fructose-6-phosphate | cytosol | 5.-.-.- | - | -
ATP:D-fructose-6-phosphate 1-phosphotransferase | ATP + D-fructose-6-phosphate → ADP + D-fructose-1,6-bisphosphate | cytosol | 2.7.1.11 | - | -
D-Fructose-1,6-bisphosphate 1-phosphohydrolase | H2O + D-fructose-1,6-bisphosphate → Phosphate + H+ + D-fructose-6-phosphate | cytosol | 3.1.3.11 | - | -
D-Fructose-1,6-bisphosphate D-glyceraldehyde-3-phosphate-lyase | D-fructose-1,6-bisphosphate ⇌ Glycerone-phosphate + Glyceraldehyde3-phosphate | cytosol | 4.1.2.13 | - | -
Hydrogen:(acceptor) oxidoreductase | Coenzyme F420 + H2 → Reduced coenzyme F420 | cytosol | 1.12.98.1 | - | -
carbon-monoxide,water:ferredoxin oxidoreductase | H2O + CO + Oxidizedferredoxin ⇌ CO2 + 3 H+ + Reducedferredoxin | cytosol | 1.2.7.4 | - | -

Subsystem: Methane metabolism